Reactions with no subsystem in an organism or community that the file does not name (part 1 of 3)
Subsystem of consortium_reduced.xml (maxm4/paSAmcs), a genome-scale metabolic model of an organism or community that the file does not name. It holds 973 reactions.

1. rsub_136
   k_e_PA <=> k_c_PA  (int)

2. rsub_184
   h_e_PA + k_e_PA + zn2_c_PA <=> h_c_PA + k_c_PA + zn2_e_PA  (int)

3. rsub_101
   nadh_c_PA + h_c_PA + 2dhglcn_e_PA <=> nad_c_PA + glcn_e_PA  (int)

4. rsub_337
   h_e_PA + atp_c_PA + glcn_e_PA <=> h_c_PA + 6pgc_c_PA + adp_c_PA  (int)

5. rsub_217
   6pgc_c_PA => h2o_c_PA + g3p_c_PA + pyr_c_PA  (int)

6. rsub_20
   h2o_c_PA + nadp_c_PA + g3p_c_PA => 2 h_c_PA + nadph_c_PA + 3pg_c_PA  (int)

7. rsub_369
   3pg_c_PA <=> h2o_c_PA + pep_c_PA  (int)

8. rsub_1
   3 fad_c_PA + tdcoa_c_PA + 2 nad_c_PA + 3 h2o_c_PA + 2 coa_c_PA => 3 fadh2_c_PA + 2 nadh_c_PA + 2 h_c_PA + 3hdcoa_c_PA + 2 accoa_c_PA  (int)

9. rsub_3
   2 fad_c_PA + 3 nad_c_PA + 3hdcoa_c_PA + 2 h2o_c_PA + 3 coa_c_PA => 2 fadh2_c_PA + btcoa_c_PA + 3 nadh_c_PA + 3 h_c_PA + 3 accoa_c_PA  (int)

10. rsub_131
   accoa_c_PA + ACP_c_PA <=> coa_c_PA + acACP_c_PA  (int)

11. rsub_251
   h_c_PA + malACP_c_PA + acACP_c_PA => co2_c_PA + actACP_c_PA + ACP_c_PA  (int)

12. rsub_343
   ACP_c_PA + malcoa_c_PA => coa_c_PA + malACP_c_PA  (int)

13. rsub_161
   h_c_PA + coa_c_PA + cit_c_PA <=> h2o_c_PA + accoa_c_PA + oaa_c_PA  (int)

14. rsub_166
   2 h_c_PA + accoa_c_PA + pyr_c_PA + itacon_c_PA => h2o_c_PA + 2 h_e_PA + itaccoa_c_PA  (int)

15. rsub_10
   nad_c_PA + h2o_c_PA + 4abutn_c_PA => nadh_c_PA + 2 h_c_PA + 4abut_c_PA  (int)

16. rsub_111
   nad_c_PA + h2o_c_PA + 4abutn_c_PA <=> nadh_c_PA + 2 h_c_PA + 4abut_c_PA  (int)

17. rsub_143
   h_c_PA + 4abut_c_PA => h_e_PA + 4abut_e_PA  (int)

18. rsub_172
   h2o_c_PA + atp_c_PA + 4abut_e_PA => h_c_PA + 4abut_c_PA + pi_c_PA + adp_c_PA  (int)

19. rsub_274
   4abut_c_PA + akg_c_PA => glu__L_c_PA + sucsal_c_PA  (int)

20. rsub_102
   h_c_PA + nadph_c_PA + atp_c_PA + glu__L_c_PA => nadp_c_PA + pi_c_PA + adp_c_PA + glu5sa_c_PA  (int)

21. rsub_175
   adp_c_PA + trdrd_c_PA => h2o_c_PA + trdox_c_PA + dadp_c_PA  (int)

22. rsub_380
   adp_c_PA + dadp_c_PA => atp_c_PA + damp_c_PA  (int)

23. rsub_100
   nad_c_PA + 2 h2o_c_PA + atp_c_PA + gln__L_c_PA + imp_c_PA => nadh_c_PA + 2 h_c_PA + glu__L_c_PA + ppi_c_PA + amp_c_PA + gmp_c_PA  (int)

24. rsub_135
   ppcoa_c_PA + ppi_c_PA + amp_c_PA + na1_c_PA => h_c_PA + coa_c_PA + atp_c_PA + na1_e_PA  (int)

25. rsub_104
   2 nad_c_PA + 3 h2o_c_PA + atp_c_PA + gln__L_c_PA + prpp_c_PA => 2 nadh_c_PA + 5 h_c_PA + pi_c_PA + akg_c_PA + 2 ppi_c_PA + his__L_c_PA + aicar_c_PA  (int)

26. rsub_410
   10fthf_c_PA + aicar_c_PA => h2o_c_PA + thf_c_PA + imp_c_PA  (int)

27. rsub_105
   h2o_c_PA + nadp_c_PA + glu__L_c_PA <=> h_c_PA + nadph_c_PA + akg_c_PA + nh4_c_PA  (int)

28. rsub_164
   akg_c_PA + leu__L_c_PA <=> 4mop_c_PA + glu__L_c_PA  (int)

29. rsub_49
   fad_c_PA + h2o_c_PA + coa_c_PA + 4mop_c_PA + atp_c_PA + lpam_c_PA + hco3_c_PA => fadh2_c_PA + co2_c_PA + accoa_c_PA + pi_c_PA + adp_c_PA + dhlam_c_PA + acac_c_PA  (int)

30. rsub_327
   h_c_PA + coa_c_PA + atp_c_PA + acac_c_PA => aacoa_c_PA + ppi_c_PA + amp_c_PA  (int)

31. rsub_113
   fad_c_PA + btcoa_c_PA + nad_c_PA + h2o_c_PA <=> fadh2_c_PA + nadh_c_PA + h_c_PA + aacoa_c_PA  (int)

32. rsub_328
   aacoa_c_PA + succ_c_PA => succoa_c_PA + acac_c_PA  (int)

33. rsub_329
   h_c_PA + acac_c_PA => h_e_PA  (int)

34. rsub_122
   3 h_e_PA + fum_e_PA <=> 3 h_c_PA + fum_c_PA  (int)

35. rsub_162
   mal__L_c_PA <=> h2o_c_PA + fum_c_PA  (int)

36. rsub_167
   fum_e_PA + na1_e_PA <=> fum_c_PA + na1_c_PA  (int)

37. rsub_181
   h_e_PA + fum_e_PA <=> h_c_PA + fum_c_PA  (int)

38. rsub_192
   fum_c_PA + dhor_S_c_PA => succ_c_PA + orot_c_PA  (int)

39. rsub_286
   asp__L_c_PA + orot_c_PA + cbp_c_PA + prpp_c_PA => h2o_c_PA + co2_c_PA + pi_c_PA + ppi_c_PA + ump_c_PA + dhor_S_c_PA  (int)

40. rsub_16
   nad_c_PA + thf_c_PA + gly_c_PA <=> nadh_c_PA + co2_c_PA + mlthf_c_PA + nh4_c_PA  (int)

41. rsub_165
   h2o_c_PA + co2_c_PA + akg_c_PA + phe__L_c_PA <=> h_c_PA + glu__L_c_PA + pphn_c_PA  (int)

42. rsub_107
   nadph_c_PA + pyr_c_PA + aspsa_c_PA + succoa_c_PA + glu__L_c_PA => nadp_c_PA + coa_c_PA + succ_c_PA + akg_c_PA + 26dap_M_c_PA  (int)

43. rsub_426
   h_c_PA + 26dap_M_c_PA => co2_c_PA + lys__L_c_PA  (int)

44. rsub_331
   h_c_PA + hco3_c_PA <=> h2o_c_PA + co2_c_PA  (int)

45. rsub_382
   2 h_c_PA + pi_c_PA + oaa_c_PA <=> h2o_c_PA + co2_c_PA + pep_c_PA  (int)

46. rsub_420
   co2_c_PA + atp_c_PA + nh4_c_PA <=> h_c_PA + adp_c_PA + cbp_c_PA  (int)

47. rsub_194
   coa_c_PA + succ_c_PA + atp_c_PA <=> pi_c_PA + adp_c_PA + succoa_c_PA  (int)

48. rsub_197
   h_c_PA + h2o_c_PA + atp_c_PA + k_e_PA <=> 2 h_e_PA + pi_c_PA + adp_c_PA + k_c_PA  (int)

49. rsub_219
   h2o_c_PA + atp_c_PA + gly3p_e_PA <=> h_c_PA + gly3p_c_PA + pi_c_PA + adp_c_PA  (int)

50. rsub_226
   atp_c_PA + pep_c_PA + fru_e_PA <=> pyr_c_PA + adp_c_PA + fdp_c_PA  (int)

51. rsub_227
   atp_c_PA + glyc_c_PA <=> gly3p_c_PA + adp_c_PA  (int)

52. rsub_228
   accoa_c_PA + atp_c_PA + hco3_c_PA <=> h_c_PA + pi_c_PA + adp_c_PA + malcoa_c_PA  (int)

53. rsub_255
   h2o_c_PA + atp_c_PA + pi_e_PA <=> h_c_PA + 2 pi_c_PA + adp_c_PA  (int)

54. rsub_259
   atp_c_PA + hco3_c_PA + air_c_PA <=> h_c_PA + pi_c_PA + adp_c_PA + 5aizc_c_PA  (int)

55. rsub_260
   h_c_PA + 5aizc_c_PA => co2_c_PA + air_c_PA  (int)

56. rsub_433
   h2o_c_PA + co2_c_PA + atp_c_PA + air_c_PA => 2 h_c_PA + pi_c_PA + adp_c_PA + 5aizc_c_PA  (int)

57. rsub_301
   2 h2o_c_PA + asp__L_c_PA + 4 atp_c_PA + 2 gln__L_c_PA + fgam_c_PA + gly_c_PA + prpp_c_PA + 5aizc_c_PA => 5 h_c_PA + 4 pi_c_PA + fum_c_PA + 4 adp_c_PA + 2 glu__L_c_PA + ppi_c_PA + gar_c_PA + aicar_c_PA + air_c_PA  (int)

58. rsub_268
   4 h_e_PA + pi_c_PA + adp_c_PA <=> 3 h_c_PA + h2o_c_PA + atp_c_PA  (int)

59. rsub_115
   h2o_c_PA + atp_c_PA => h_e_PA + pi_c_PA + adp_c_PA  (int)

60. rsub_319
   adp_c_PA + trdrd_c_PA => h2o_c_PA + trdox_c_PA + dadp_c_PA  (int)

61. rsub_11
   nad_c_PA + h2o_c_PA + hxan_c_PA <=> nadh_c_PA + h_c_PA + xan_c_PA  (int)

62. rsub_106
   2 h_c_PA + nadph_c_PA + 2 pyr_c_PA => h2o_c_PA + nadp_c_PA + co2_c_PA + 3mob_c_PA  (int)

63. rsub_413
   akg_c_PA + val__L_c_PA <=> glu__L_c_PA + 3mob_c_PA  (int)

64. rsub_56
   nad_c_PA + h2o_c_PA + accoa_c_PA + 3mob_c_PA => nadh_c_PA + h_c_PA + coa_c_PA + co2_c_PA + 4mop_c_PA  (int)

65. rsub_442
   CO2 <=> co2_c_PA  (int)

66. rsub_6
   nadp_c_PA + icit_c_PA <=> nadph_c_PA + co2_c_PA + akg_c_PA  (int)

67. rsub_209
   glu__L_c_PA + pydx5p_c_PA <=> akg_c_PA + pyam5p_c_PA  (int)

68. rsub_244
   akg_c_PA + tyr__L_c_PA <=> glu__L_c_PA + 34hpp_c_PA  (int)

69. rsub_144
   h2o_c_PA + 2 o2_c_PA + 34hpp_c_PA => 2 h_c_PA + co2_c_PA + fum_c_PA + acac_c_PA  (int)

70. rsub_89
   nadh_c_PA + h_c_PA + acac_c_PA => nad_c_PA  (int)

71. rsub_112
   btcoa_c_PA + nad_c_PA => b2coa_c_PA + nadh_c_PA + h_c_PA  (int)

72. rsub_314
   b2coa_c_PA + h2o_c_PA => 3hbcoa_c_PA  (int)

73. rsub_5
   nad_c_PA + 3hbcoa_c_PA <=> nadh_c_PA + h_c_PA + aacoa_c_PA  (int)

74. rsub_81
   3hbcoa_c_PA + nadp_c_PA <=> h_c_PA + aacoa_c_PA + nadph_c_PA  (int)

75. rsub_108
   h_c_PA + nadph_c_PA + q8_c_PA => nadp_c_PA + q8h2_c_PA  (int)

76. rsub_24
   nadp_c_PA + g6p_c_PA <=> h_c_PA + nadph_c_PA + 6pgl_c_PA  (int)

77. rsub_25
   nad_c_PA + g6p_c_PA <=> nadh_c_PA + h_c_PA + 6pgl_c_PA  (int)

78. rsub_355
   h2o_c_PA + 6pgl_c_PA => h_c_PA + 6pgc_c_PA  (int)

79. rsub_26
   nadp_c_PA + 6pgc_c_PA => nadph_c_PA + co2_c_PA + ru5p_D_c_PA  (int)

80. rsub_63
   nad_c_PA + for_c_PA <=> nadh_c_PA + co2_c_PA  (int)

81. rsub_68
   nadp_c_PA + mal__L_c_PA <=> nadph_c_PA + co2_c_PA + pyr_c_PA  (int)

82. rsub_109
   h_c_PA + nadph_c_PA + ubq9_c_PA => nadp_c_PA + q9h2_c_PA  (int)

83. rsub_55
   nad_c_PA + nadph_c_PA <=> nadh_c_PA + nadp_c_PA  (int)

84. rsub_103
   nadh_c_PA + o2_c_PA + amet_c_PA + 2 gln__L_c_PA + 2 chor_c_PA => nad_c_PA + 5 h_c_PA + h2o_c_PA + 2 co2_c_PA + 2 pyr_c_PA + ahcys_c_PA + 2 glu__L_c_PA + pyo_c_PA  (int)

85. rsub_287
   h2o_c_PA + ahcys_c_PA => adn_c_PA + hcys_L_c_PA  (int)

86. rsub_152
   h_c_PA + adn_c_PA => h_e_PA  (int)

87. rsub_128
   h_e_PA + hxan <=> h_c_PA + hxan_c_PA  (int)

88. rsub_114
   h_c_PA + nadph_c_PA + o2_c_PA + phe__L_c_PA => h2o_c_PA + nadp_c_PA + tyr__L_c_PA  (int)

89. rsub_110
   fad_c_PA + h2o_c_PA + ala__D_c_PA => fadh2_c_PA + pyr_c_PA + nh4_c_PA  (int)

90. rsub_14
   fadh2_c_PA + q8_c_PA => fad_c_PA + q8h2_c_PA  (int)

91. rsub_13
   fad_c_PA + succ_c_PA => fadh2_c_PA + fum_c_PA  (int)

92. rsub_15
   fadh2_c_PA + ubq9_c_PA => fad_c_PA + q9h2_c_PA  (int)

93. rsub_2
   fad_c_PA + pmtcoa_c_PA + nad_c_PA + h2o_c_PA + coa_c_PA => fadh2_c_PA + tdcoa_c_PA + nadh_c_PA + h_c_PA + accoa_c_PA  (int)

94. rsub_205
   accoa_c_PA + h2s_c_PA + ser__L_c_PA => h_c_PA + coa_c_PA + ac_c_PA + cys__L_c_PA  (int)

95. rsub_213
   h_c_PA + coa_c_PA + ac_c_PA + atp_c_PA <=> accoa_c_PA + ppi_c_PA + amp_c_PA  (int)

96. rsub_280
   accoa_c_PA + cys__L_c_PA + hom_L_c_PA => coa_c_PA + ac_c_PA + cyst_L_c_PA  (int)

97. rsub_231
   h2o_c_PA + pep_c_PA + acgam <=> ac_c_PA + pyr_c_PA + gam6p_c_PA  (int)

98. rsub_423
   h2o_c_PA + acorn_c_PA <=> ac_c_PA + orn_c_PA  (int)

99. rsub_424
   h2o_c_PA + acg5sa_c_PA <=> ac_c_PA + glu5sa_c_PA  (int)

100. rsub_445
   h_e_PA + ac <=> h_c_PA + ac_c_PA  (int)

101. rsub_140
   h_c_PA + anth_c_PA + ser__L_c_PA + prpp_c_PA => 2 h2o_c_PA + co2_c_PA + g3p_c_PA + ppi_c_PA + trp__L_c_PA  (int)

102. rsub_292
   g3p_c_PA + f6p_c_PA <=> e4p_c_PA + xu5p_D_c_PA  (int)

103. rsub_291
   e4p_c_PA + f6p_c_PA <=> xu5p_D_c_PA + r5p_c_PA  (int)

104. rsub_278
   r5p_c_PA <=> ru5p_D_c_PA  (int)

105. rsub_294
   ru5p_D_c_PA <=> xu5p_D_c_PA  (int)

106. rsub_324
   atp_c_PA + rib__D_c_PA <=> adp_c_PA + r5p_c_PA  (int)

107. rsub_321
   adp_c_PA + trdrd_c_PA + gtp_c_PA => h2o_c_PA + atp_c_PA + trdox_c_PA + dgdp_c_PA  (int)

108. rsub_116
   h2o_c_PA + atp_c_PA => h_e_PA + pi_c_PA + adp_c_PA  (int)

109. rsub_323
   atp_c_PA + adn_c_PA <=> adp_c_PA + amp_c_PA  (int)

110. rsub_351
   atp_c_PA + cmp_c_PA <=> adp_c_PA + cdp_c_PA  (int)

111. rsub_352
   adp_c_PA + dcdp_c_PA => atp_c_PA + dcmp_c_PA  (int)

112. rsub_121
   h2o_c_PA + atp_c_PA + ptrc_e_PA => h_c_PA + pi_c_PA + adp_c_PA + ptrc_c_PA  (int)

113. rsub_371
   atp_c_PA + nh4_c_PA + utp_c_PA <=> 2 h_c_PA + pi_c_PA + adp_c_PA + ctp_c_PA  (int)

114. rsub_374
   atp_c_PA + dump_c_PA <=> adp_c_PA + dudp_c_PA  (int)

115. rsub_379
   atp_c_PA + amp_c_PA <=> 2 adp_c_PA  (int)

116. rsub_381
   amp_c_PA + gtp_c_PA <=> adp_c_PA + gdp_c_PA  (int)

117. rsub_386
   atp_c_PA + cdp_c_PA <=> adp_c_PA + ctp_c_PA  (int)

118. rsub_387
   atp_c_PA + dcdp_c_PA <=> adp_c_PA + dctp_c_PA  (int)

119. rsub_389
   atp_c_PA + dudp_c_PA <=> adp_c_PA + dutp_c_PA  (int)

120. rsub_390
   atp_c_PA + gdp_c_PA <=> adp_c_PA + gtp_c_PA  (int)

121. rsub_57
   nad_c_PA + pi_c_PA + g3p_c_PA + adp_c_PA <=> nadh_c_PA + h_c_PA + 3pg_c_PA + atp_c_PA  (int)

122. rsub_73
   nad_c_PA + h2o_c_PA + 3pg_c_PA + glu__L_c_PA => nadh_c_PA + 2 h_c_PA + pi_c_PA + akg_c_PA + ser__L_c_PA  (int)

123. rsub_276
   akg_c_PA + ptrc_c_PA => 4abutn_c_PA + glu__L_c_PA  (int)

124. rsub_132
   atp_c_PA + glu__L_c_PA + nh4_c_PA => h_c_PA + pi_c_PA + adp_c_PA + gln__L_c_PA  (int)

125. rsub_78
   nadp_c_PA + pi_c_PA + adp_c_PA + acg5sa_c_PA => h_c_PA + nadph_c_PA + atp_c_PA + acglu_c_PA  (int)

126. rsub_397
   orn_c_PA + acglu_c_PA => glu__L_c_PA + acorn_c_PA  (int)

127. rsub_298
   akg_c_PA + acorn_c_PA <=> glu__L_c_PA + acg5sa_c_PA  (int)

128. rsub_299
   akg_c_PA + orn_c_PA <=> glu__L_c_PA + glu5sa_c_PA  (int)

129. rsub_75
   h_c_PA + nadph_c_PA + glu5sa_c_PA => h2o_c_PA + nadp_c_PA + pro__L_c_PA  (int)

130. rsub_12
   nad_c_PA + 3 h2o_c_PA + xan_c_PA + o2_c_PA => nadh_c_PA + h_c_PA + co2_c_PA + h2o2_c_PA + alltn_c_PA  (int)

131. rsub_149
   h_c_PA + alltn_c_PA => h_e_PA  (int)

132. rsub_142
   h_e_PA + so4_e_PA => h_c_PA + so4_c_PA  (int)

133. rsub_148
   h_e_PA + xan <=> h_c_PA + xan_c_PA  (int)

134. rsub_150
   h_e_PA + pi_e_PA <=> h_c_PA + pi_c_PA  (int)

135. rsub_156
   h_e_PA + ins <=> h_c_PA + ins_c_PA  (int)

136. rsub_163
   h_e_PA + trp__L <=> h_c_PA + trp__L_c_PA  (int)

137. rsub_17
   3 nadh_c_PA + 5 h_c_PA + no2_c_PA => 3 nad_c_PA + 2 h2o_c_PA + nh4_c_PA  (int)

138. rsub_123
   h2o_c_PA + atp_c_PA + arg__L_e_PA => h_c_PA + pi_c_PA + adp_c_PA + arg__L_c_PA  (int)

139. rsub_190
   h2o_c_PA + arg__L_c_PA => orn_c_PA + urea_c_PA  (int)

140. rsub_224
   orn_c_PA + cbp_c_PA => 2 h_c_PA + pi_c_PA + citr_L_c_PA  (int)

141. rsub_365
   asp__L_c_PA + atp_c_PA + citr_L_c_PA => fum_c_PA + ppi_c_PA + amp_c_PA + arg__L_c_PA  (int)

142. rsub_238
   h_c_PA + pi_c_PA + amp_c_PA + pep_c_PA <=> h2o_c_PA + pyr_c_PA + atp_c_PA  (int)

143. rsub_125
   h2o_c_PA + atp_c_PA + leu__L_e_PA => h_c_PA + pi_c_PA + adp_c_PA + leu__L_c_PA  (int)

144. rsub_18
   4 h_c_PA + 3 nadph_c_PA + atp_c_PA + trdrd_c_PA + so4_c_PA + gtp_c_PA + so4 => 2 h2o_c_PA + 3 nadp_c_PA + pi_c_PA + h2s_c_PA + trdox_c_PA + ppi_c_PA + amp_c_PA + so4_e_PA + gdp_c_PA  (int)

145. rsub_367
   h2o_c_PA + amp_c_PA => h_c_PA + pi_c_PA + adn_c_PA  (int)

146. rsub_270
   h2o_c_PA + adn_c_PA <=> rib__D_c_PA + ade_c_PA  (int)

147. rsub_272
   h_c_PA + h2o_c_PA + ade_c_PA => hxan_c_PA + nh4_c_PA  (int)

148. rsub_271
   h2o_c_PA + ins_c_PA <=> hxan_c_PA + rib__D_c_PA  (int)

149. rsub_400
   hxan_c_PA + prpp_c_PA => imp_c_PA + ppi_c_PA  (int)

150. rsub_339
   asp__L_c_PA + imp_c_PA + gtp_c_PA => 2 h_c_PA + pi_c_PA + fum_c_PA + amp_c_PA + gdp_c_PA  (int)

151. rsub_394
   h2o_c_PA + amp_c_PA <=> r5p_c_PA + ade_c_PA  (int)

152. rsub_309
   prpp_c_PA + ade_c_PA => ppi_c_PA + amp_c_PA  (int)

153. rsub_52
   1.00835 nadh_c_PA + 277.413 h2o_c_PA + 1.25543 nadph_c_PA + 1.0265 gly3p_c_PA + 0.731857 accoa_c_PA + 0.920829 asp__L_c_PA + 0.00417462 g3p_c_PA + 0.000115962 g6p_c_PA + 0.00139154 o2_c_PA + 0.236775 3hdeACP_c_PA + 1.32066 hdeACP_c_PA + 0.236775 3hddACP_c_PA + 0.00417462 pyr_c_PA + 278.646 atp_c_PA + 0.174045 cys__L_c_PA + 0.0397812 amet_c_PA + 1.30469 glu__L_c_PA + 0.736821 gln__L_c_PA + 0.000463847 4hbz_c_PA + 0.879778 pro__L_c_PA + 0.000463847 mlthf_c_PA + 0.350654 met__L_c_PA + 0.722256 ile__L_c_PA + 1.19654 val__L_c_PA + 0.00463847 pyo_c_PA + 0.37554 his__L_c_PA + 0.466955 amp_c_PA + 0.495082 ala__D_c_PA + 0.722998 thr__L_c_PA + 0.0199438 1hdecg3p_c_PA + 0.352984 pa160_c_PA + 0.039531 1odecg3p_c_PA + 0.0150618 pa180_c_PA + 2.64138 ptrc_c_PA + 1.32094 arg__L_c_PA + 2.15564 leu__L_c_PA + malACP_c_PA + 1.06229 ctp_c_PA + 0.000463847 fe2_c_PA + 0.118388 PA_lipidA_c_PA + 1.61902 ser__L_c_PA + 0.257653 trp__L_c_PA + 0.457051 asn__L_c_PA + 0.615154 phe__L_c_PA + 2.26551 ala__L_c_PA + 0.145091 dgdp_c_PA + 1.46191 gly_c_PA + 0.247541 pep_c_PA + 0.439156 tyr__L_c_PA + 0.496409 lys__L_c_PA + 0.0970692 ump_c_PA + 0.0747443 dtmp_c_PA + 0.731857 utp_c_PA + 0.000115962 glycogen_c_PA + 0.145091 dcmp_c_PA + 0.0747443 damp_c_PA + 0.920968 gmp_c_PA + 0.731857 gam6p_c_PA + 0.247541 26dap_M_c_PA + 0.000463847 ppp9_c_PA + 0.000463847 fe2 => 1.00835 nad_c_PA + 277.07 h_c_PA + 1.25543 nadp_c_PA + 0.731857 coa_c_PA + 1.66869 co2_c_PA + 279.555 pi_c_PA + 0.236775 ac_c_PA + 278.642 adp_c_PA + 0.00139154 ahcys_c_PA + 0.000463847 cpppg3_c_PA + 0.00185539 nh4_c_PA + 0.126731 glyc_c_PA + 5.03337 ppi_c_PA + 2.79421 ACP_c_PA + 0.000463847 fe2_e_PA + 0.118388 PA_lipidApre_c_PA + 0.365929 udp_c_PA + 0.125222 cmp_c_PA + 0.000115962 g1p_c_PA  (int)

154. rsub_344
   coa_c_PA + myrsACP_c_PA <=> tdcoa_c_PA + ACP_c_PA  (int)

155. rsub_359
   2 ddcaACP_c_PA + PA_lipidApre_c_PA <=> 2 ACP_c_PA + PA_lipidA_c_PA  (int)

156. rsub_362
   coa_c_PA + 3hdeACP_c_PA <=> 3hdcoa_c_PA + ACP_c_PA  (int)

157. rsub_481
   3hdcoa_c_PA + ACP_c_PA <=> coa_c_PA + 3hdeACP_c_PA  (int)

158. rsub_53
   2 h_c_PA + nadph_c_PA + dcaACP_c_PA + 3hdeACP_c_PA + malACP_c_PA => h2o_c_PA + nadp_c_PA + co2_c_PA + tdeacp_c_PA + 3hddACP_c_PA + ACP_c_PA  (int)

159. rsub_133
   3hddACP_c_PA => h2o_c_PA + 2tddACP_c_PA  (int)

160. rsub_30
   h_c_PA + nadph_c_PA + 2tddACP_c_PA => nadp_c_PA + ddcaACP_c_PA  (int)

161. rsub_139
   0.5 o2_c_PA + 2 ddcaACP_c_PA + PA_lipidApre_c_PA => 2 ACP_c_PA + PA_lipidA_c_PA  (int)

162. rsub_54
   2 h_c_PA + nadph_c_PA + ddcaACP_c_PA + malACP_c_PA => nadp_c_PA + co2_c_PA + 3htdACP_c_PA + ACP_c_PA  (int)

163. rsub_230
   3htdACP_c_PA => h2o_c_PA + tmrs2eACP_c_PA  (int)

164. rsub_126
   h2o_c_PA + atp_c_PA + val__L_e_PA => h_c_PA + pi_c_PA + adp_c_PA + val__L_c_PA  (int)

165. rsub_182
   2 h_e_PA + succ_e_PA <=> 2 h_c_PA + succ_c_PA  (int)

166. rsub_185
   2.5 h_c_PA + q8h2_c_PA + 0.5 o2_c_PA => h2o_c_PA + 2.5 h_e_PA + q8_c_PA  (int)

167. rsub_127
   h2o_c_PA + atp_c_PA + gln__L => h_c_PA + pi_c_PA + adp_c_PA + gln__L_c_PA  (int)

168. rsub_124
   gln__L_c_PA + chor_c_PA => h_c_PA + pyr_c_PA + glu__L_c_PA + anth_c_PA  (int)

169. rsub_93
   fadh2_c_PA + h_c_PA + o2_c_PA + 3odecACP_c_PA + anth_c_PA => fad_c_PA + 2 h2o_c_PA + co2_c_PA + ACP_c_PA  (int)

170. rsub_4
   fad_c_PA + btcoa_c_PA => fadh2_c_PA + b2coa_c_PA  (int)

171. rsub_7
   fad_c_PA + gly3p_c_PA <=> fadh2_c_PA + dhap_c_PA  (int)

172. rsub_293
   fdp_c_PA <=> dhap_c_PA + g3p_c_PA  (int)

173. rsub_36
   nadh_c_PA + h_c_PA + dhap_c_PA => nad_c_PA + gly3p_c_PA  (int)

174. rsub_215
   gly3p_c_PA + q8_c_PA => dhap_c_PA + q8h2_c_PA  (int)

175. rsub_37
   h_c_PA + nadph_c_PA + dhap_c_PA => nadp_c_PA + gly3p_c_PA  (int)

176. rsub_216
   gly3p_c_PA + ubq9_c_PA => dhap_c_PA + q9h2_c_PA  (int)

177. rsub_406
   g3p_c_PA <=> dhap_c_PA  (int)

178. rsub_159
   q8h2_c_PA + ubq9_c_PA <=> q8_c_PA + q9h2_c_PA  (int)

179. rsub_21
   nadh_c_PA + 5 h_c_PA + q8_c_PA => nad_c_PA + 4 h_e_PA + q8h2_c_PA  (int)

180. rsub_151
   h2o_c_PA + h_e_PA + csn => nh4_c_PA + ura_c_PA  (int)

181. rsub_208
   ser__L_c_PA <=> pyr_c_PA + nh4_c_PA  (int)

182. rsub_253
   Ammonium <=> nh4_c_PA  (int)

183. rsub_302
   2 h2o_c_PA + 0.5 o2_c_PA + nh4_c_PA + pydx5p_c_PA => 2 h2o2_c_PA + pyam5p_c_PA  (int)

184. rsub_236
   2 h2o2_c_PA => 2 h2o_c_PA + o2_c_PA  (int)

185. rsub_129
   h2o_c_PA + atp_c_PA + orn_e_PA => h_c_PA + pi_c_PA + adp_c_PA + orn_c_PA  (int)

186. rsub_186
   2.5 h_c_PA + q9h2_c_PA + 0.5 o2_c_PA => h2o_c_PA + 2.5 h_e_PA + ubq9_c_PA  (int)

187. rsub_130
   h2o_c_PA + atp_c_PA + his__L_e_PA => h_c_PA + pi_c_PA + adp_c_PA + his__L_c_PA  (int)

188. rsub_189
   h_c_PA + malACP_c_PA => co2_c_PA + acACP_c_PA  (int)

189. rsub_191
   h_e_PA + ura <=> h_c_PA + ura_c_PA  (int)

190. rsub_203
   h_e_PA + ser__L <=> h_c_PA + ser__L_c_PA  (int)

191. rsub_204
   h_e_PA + thr__L_e_PA <=> h_c_PA + thr__L_c_PA  (int)

192. rsub_210
   h_e_PA + cd2_c_PA <=> h_c_PA + cd2_e_PA  (int)

193. rsub_304
   h_e_PA + k_e_PA + cd2_c_PA <=> h_c_PA + k_c_PA + cd2_e_PA  (int)

194. rsub_211
   h_e_PA <=> h_c_PA  (int)

195. rsub_212
   h_e_PA + zn2_c_PA <=> h_c_PA + zn2_e_PA  (int)

196. rsub_22
   nadh_c_PA + 5 h_c_PA + ubq9_c_PA => nad_c_PA + 4 h_e_PA + q9h2_c_PA  (int)

197. rsub_232
   h_e_PA + no2_c_PA <=> h_c_PA + no2_e_PA  (int)

198. rsub_23
   nadh_c_PA + 45 h_c_PA + q8_c_PA => nad_c_PA + 35 h_e_PA + q8h2_c_PA  (int)

199. rsub_233
   h_c_PA + na1_e_PA <=> h_e_PA + na1_c_PA  (int)

200. rsub_234
   h_e_PA + gly_e_PA <=> h_c_PA + gly_c_PA  (int)

201. rsub_183
   h2o_c_PA + o2_c_PA + gly_c_PA => h2o2_c_PA + nh4_c_PA + glx_c_PA  (int)

202. rsub_289
   h2o_c_PA + accoa_c_PA + glx_c_PA => h_c_PA + coa_c_PA + mal__L_c_PA  (int)

203. rsub_193
   coa_c_PA + itacon_c_PA + gtp_c_PA <=> pi_c_PA + gdp_c_PA + itaccoa_c_PA  (int)

204. rsub_177
   trdrd_c_PA + gdp_c_PA => h2o_c_PA + trdox_c_PA + dgdp_c_PA  (int)

205. rsub_134
   2 h2o_c_PA + 2 atp_c_PA => 2 h_c_PA + 2 pi_c_PA + 2 adp_c_PA  (int)

206. rsub_239
   2 h_c_PA + q8h2_c_PA + 2 ficytC_c_PA <=> 4 h_e_PA + q8_c_PA + 2 focytC_c_PA  (int)

207. rsub_240
   2 h_c_PA + q9h2_c_PA + 2 ficytC_c_PA <=> 4 h_e_PA + ubq9_c_PA + 2 focytC_c_PA  (int)

208. rsub_398
   2 h_c_PA + h2o2_c_PA + 2 focytC_c_PA <=> 2 h2o_c_PA + 2 ficytC_c_PA  (int)

209. rsub_137
   h2o_c_PA + atp_c_PA + pro__L_e_PA => h_c_PA + pi_c_PA + adp_c_PA + pro__L_c_PA  (int)

210. rsub_242
   h_c_PA + orn_c_PA => co2_c_PA + ptrc_c_PA  (int)

211. rsub_318
   orn_c_PA + ptrc_e_PA <=> ptrc_c_PA + orn_e_PA  (int)

212. rsub_418
   orn_c_PA + arg__L_e_PA <=> arg__L_c_PA + orn_e_PA  (int)

213. rsub_248
   h_c_PA + arg__L_c_PA => co2_c_PA + agm_c_PA  (int)

214. rsub_146
   h2o_c_PA + agm_c_PA => ptrc_c_PA + urea_c_PA  (int)

215. rsub_249
   2 h_c_PA + h2o_c_PA + urea_c_PA => co2_c_PA + 2 nh4_c_PA  (int)

216. rsub_434
   asp__L_c_PA <=> fum_c_PA + nh4_c_PA  (int)

217. rsub_96
   nadh_c_PA + 3 h_c_PA + nadph_c_PA + pyr_c_PA + nh4_c_PA + 2obut_c_PA => nad_c_PA + 2 h2o_c_PA + nadp_c_PA + co2_c_PA + ile__L_c_PA  (int)

218. rsub_138
   h2o_c_PA + atp_c_PA + fe2_e_PA => h_c_PA + pi_c_PA + adp_c_PA + fe2_c_PA  (int)

219. rsub_396
   fe2_e_PA <=> fe2_c_PA  (int)

220. rsub_261
   h_c_PA + oaa_c_PA => co2_c_PA + pyr_c_PA  (int)

221. rsub_257
   ala__L_c_PA + pydx5p_c_PA <=> pyr_c_PA + pyam5p_c_PA  (int)

222. rsub_303
   h2o_c_PA + o2_c_PA + pyam5p_c_PA => h2o2_c_PA + nh4_c_PA + pydx5p_c_PA  (int)

223. rsub_97
   nad_c_PA + h2o_c_PA + val__L_c_PA <=> nadh_c_PA + h_c_PA + nh4_c_PA + 3mob_c_PA  (int)

224. rsub_262
   h_e_PA + mal__L_e_PA <=> h_c_PA + mal__L_c_PA  (int)

225. rsub_263
   h_e_PA + succ_e_PA <=> h_c_PA + succ_c_PA  (int)

226. rsub_269
   2 h_c_PA + o2_c_PA + cpppg3_c_PA => 2 h2o_c_PA + 2 co2_c_PA + pppg9_c_PA  (int)

227. rsub_141
   h2o_c_PA + asp__L_c_PA + atp_c_PA + gln__L_c_PA => glu__L_c_PA + ppi_c_PA + amp_c_PA + asn__L_c_PA  (int)

228. rsub_206
   h2o_c_PA + asn__L_c_PA => asp__L_c_PA + nh4_c_PA  (int)

229. rsub_412
   asp__L_c_PA + akg_c_PA <=> oaa_c_PA + glu__L_c_PA  (int)

230. rsub_341
   akg_c_PA + ala__L_c_PA <=> pyr_c_PA + glu__L_c_PA  (int)

231. rsub_350
   atp_c_PA + glu__L_c_PA + thf_c_PA => h_c_PA + pi_c_PA + adp_c_PA  (int)

232. rsub_27
   nad_c_PA + mal__L_c_PA <=> nadh_c_PA + h_c_PA + oaa_c_PA  (int)

233. rsub_273
   h_c_PA + h2o_c_PA + adn_c_PA => nh4_c_PA + ins_c_PA  (int)

234. rsub_275
   2 h_c_PA + 2 h2o_c_PA + agm_c_PA => co2_c_PA + 2 nh4_c_PA + ptrc_c_PA  (int)

235. rsub_277
   h_e_PA + asn__L_e_PA <=> h_c_PA + asn__L_c_PA  (int)

236. rsub_28
   h_c_PA + nadph_c_PA + 2beACP_c_PA => nadp_c_PA + butACP_c_PA  (int)

237. rsub_50
   6 h_c_PA + 3 nadph_c_PA + butACP_c_PA + hexACP_c_PA + ocACP_c_PA + actACP_c_PA + 3 malACP_c_PA => 3 h2o_c_PA + 3 nadp_c_PA + 3 co2_c_PA + 2beACP_c_PA + 2theACP_c_PA + 2toceACP_c_PA + 3odecACP_c_PA + 3 ACP_c_PA  (int)

238. rsub_38
   nadh_c_PA + h_c_PA + 2beACP_c_PA => nad_c_PA + butACP_c_PA  (int)

239. rsub_19
   nad_c_PA + h2o_c_PA + thr__L_c_PA => nadh_c_PA + 2 h_c_PA + ac_c_PA + gly_c_PA  (int)

240. rsub_258
   h2o_c_PA + mlthf_c_PA + gly_c_PA <=> thf_c_PA + ser__L_c_PA  (int)

241. rsub_282
   ser__L_c_PA + hcys_L_c_PA <=> h2o_c_PA + cyst_L_c_PA  (int)

242. rsub_283
   h2o_c_PA + cyst_L_c_PA => pyr_c_PA + nh4_c_PA + hcys_L_c_PA  (int)

243. rsub_76
   nad_c_PA + thf_c_PA + met__L_c_PA <=> nadh_c_PA + h_c_PA + mlthf_c_PA + hcys_L_c_PA  (int)

244. rsub_288
   h_c_PA + ppi_c_PA => h_e_PA + Diphosphate  (int)

245. rsub_306
   h_e_PA + lys__L_c_PA => h_c_PA + lys__L_e_PA  (int)

246. rsub_29
   h_c_PA + nadph_c_PA + tdeacp_c_PA => nadp_c_PA + dcaACP_c_PA  (int)

247. rsub_66
   nadp_c_PA + 2 glu__L_c_PA <=> h_c_PA + nadph_c_PA + akg_c_PA + gln__L_c_PA  (int)

248. rsub_300
   nad_c_PA + 4 h2o_c_PA + akg_c_PA + succoa_c_PA + arg__L_c_PA => nadh_c_PA + h_c_PA + coa_c_PA + co2_c_PA + succ_c_PA + 2 glu__L_c_PA + 2 nh4_c_PA  (int)

249. rsub_342
   coa_c_PA + hedacp_c_PA => pmtcoa_c_PA + ACP_c_PA  (int)

250. rsub_119
   pmtcoa_c_PA + 1hdecg3p_c_PA => coa_c_PA + pa160_c_PA  (int)

251. rsub_48
   nadh_c_PA + 3 h_c_PA + nadph_c_PA + coa_c_PA + hedacp_c_PA + malACP_c_PA => nad_c_PA + h2o_c_PA + nadp_c_PA + co2_c_PA + 2 ACP_c_PA + stcoa_c_PA  (int)

252. rsub_145
   h2o_c_PA + atp_c_PA + so4_e_PA => h_c_PA + pi_c_PA + adp_c_PA + so4_c_PA  (int)

253. rsub_307
   2 h_e_PA + urea_e_PA <=> 2 h_c_PA + urea_c_PA  (int)

254. rsub_308
   h_c_PA + 3 h2o_c_PA + alltn_c_PA => co2_c_PA + 2 nh4_c_PA + urea_c_PA + glx_c_PA  (int)

255. rsub_31
   h_c_PA + nadph_c_PA + thenedacp_c_PA => nadp_c_PA + hedacp_c_PA  (int)

256. rsub_72
   h2o_c_PA + nadp_c_PA + sucsal_c_PA => 2 h_c_PA + nadph_c_PA + succ_c_PA  (int)

257. rsub_316
   h_e_PA + no3_e_PA <=> h_c_PA + no3_c_PA  (int)

258. rsub_32
   h_c_PA + nadph_c_PA + 2theACP_c_PA => nadp_c_PA + hexACP_c_PA  (int)

259. rsub_88
   h2o_c_PA + nadp_c_PA + mlthf_c_PA => h_c_PA + nadph_c_PA + 10fthf_c_PA  (int)

260. rsub_170
   10fthf_c_PA + gar_c_PA => h_c_PA + thf_c_PA + fgam_c_PA  (int)

261. rsub_325
   h_e_PA + ile__L_e_PA <=> h_c_PA + ile__L_c_PA  (int)

262. rsub_326
   h_e_PA + leu__L_e_PA <=> h_c_PA + leu__L_c_PA  (int)

263. rsub_33
   h_c_PA + nadph_c_PA + 2toceACP_c_PA => nadp_c_PA + ocACP_c_PA  (int)

264. rsub_9
   nadh_c_PA + nadp_c_PA + 2 h_e_PA <=> nad_c_PA + 2 h_c_PA + nadph_c_PA  (int)

265. rsub_34
   h_c_PA + nadph_c_PA + tmrs2eACP_c_PA => nadp_c_PA + myrsACP_c_PA  (int)

266. rsub_51
   2 h_c_PA + nadph_c_PA + myrsACP_c_PA + malACP_c_PA => nadp_c_PA + co2_c_PA + 3hpaACP_c_PA + ACP_c_PA  (int)

267. rsub_195
   3hpaACP_c_PA => h2o_c_PA + hdeACP_c_PA  (int)

268. rsub_147
   h2o_c_PA + atp_c_PA + cys__L => h_c_PA + pi_c_PA + adp_c_PA + cys__L_c_PA  (int)

269. rsub_285
   succ_c_PA + cyst_L_c_PA <=> cys__L_c_PA + suchms_c_PA  (int)

270. rsub_349
   h2s_c_PA + suchms_c_PA => h_c_PA + succ_c_PA + hcys_L_c_PA  (int)

271. rsub_345
   h_e_PA + phe__L <=> h_c_PA + phe__L_c_PA  (int)

272. rsub_35
   h_c_PA + nadph_c_PA + 3odecACP_c_PA => nadp_c_PA + 3hdeACP_c_PA  (int)

273. rsub_91
   nadp_c_PA + glc__D_e_PA => h_c_PA + nadph_c_PA + g15lac_e_PA  (int)

274. rsub_235
   h2o_c_PA + g15lac_e_PA => h_c_PA + glcn_e_PA  (int)

275. rsub_477
   glcn_e_PA => glcn  (int)

276. rsub_696
   glcn + atp_c_SA + h_e_SA => h_c_SA + adp_c_SA + 6pgc_c_SA  (int)

277. rsub_850
   nadp_c_SA + 6pgc_c_SA => nadph_c_SA + co2_c_SA + ru5p__D_c_SA  (int)

278. rsub_590
   co2_c_SA + atp_c_SA + nh4_c_SA => h_c_SA + adp_c_SA + cbp_c_SA  (int)

279. rsub_503
   atp_c_SA + ac_c_SA <=> adp_c_SA + actp_c_SA  (int)

280. rsub_536
   h2o_c_SA + actp_c_SA => 2 h_c_SA + pi_c_SA + ac_c_SA  (int)

281. rsub_505
   h_c_SA + coa_c_SA + atp_c_SA + ac_c_SA => accoa_c_SA + amp_c_SA + ppi_c_SA  (int)

282. rsub_484
   h_c_SA + accoa_c_SA + nadh_c_SA => acald_c_SA + coa_c_SA + nad_c_SA  (int)

283. rsub_542
   2 h_c_SA + acald_c_SA + nadh_c_SA => nad_c_SA + h_e_SA  (int)

284. rsub_1002
   h_c_SA + ade_c_SA <=> h_e_SA  (int)

285. rsub_494
   4.88203 so4 + 150.841 h2o_c_SA + 272.19 h_c_SA + 2.22493 nadph_c_SA + 0.262217 coa_c_SA + 0.544285 nad_c_SA + 0.297179 accoa_c_SA + 4693.15 atp_c_SA + 0.16977 malcoa_c_SA + 0.457274 uacgam_c_SA + 0.273612 udcpp_c_SA + 2.95111 ump_c_SA + 7.76807 g6p_c_SA + 281.426 glu__L_c_SA + 0.263862 thmpp_c_SA + 13.5528 nh4_c_SA + 39.3663 ptrc_c_SA + 12.7291 f6p_c_SA + 0.263862 10fthf_c_SA + 0.0482137 aicar_c_SA + 0.00354971 ocACP_c_SA + 0.050719 air_c_SA + 0.00619108 succoa_c_SA + 501.257 ala__L_c_SA + 350.401 leu__L_c_SA + 4.88203 h_e_SA + 0.527723 dhnpt_c_SA + 71.2865 his__L_c_SA + 579.649 gly_c_SA + 89.4217 met__L_c_SA + 24.8253 cys__L_c_SA + 0.228056 prpp_c_SA + 0.791585 chor_c_SA + 150.739 gln__L_c_SA + 2354.05 na1_c_SA + 108.632 arg__L_c_SA + 258.562 asp__L_c_SA + 0.551388 amet_c_SA + 85.4147 gtp_c_SA + 0.166833 gdp_c_SA + 233.786 asntrna_c_SA + 0.00546103 damp_c_SA + 38.1247 datp_c_SA + 0.0142395 dadp_c_SA + 177.456 pro__L_c_SA + 279.311 lys__L_c_SA + 302.437 ser__L_c_SA + 257.092 thr__L_c_SA + 0.14068 adprib_c_SA + 0.00236647 btn_c_SA + 0.00144513 25aics_c_SA + 0.978701 imp_c_SA + 0.0260312 2fe2s_c_SA + 1183.24 TA_wt_w_SA + 0.263862 5mthf_c_SA + 8.41754 fe2_c_SA + 8.78908 fe3_c_SA + 219.715 k_c_SA + 9.76525 mg2_c_SA + 0.778569 mn2_c_SA + 0.333647 ribflv_c_SA + 20.437 dctp_c_SA + 17.7072 dgtp_c_SA + 40.574 dttp_c_SA + 3.10389 3g12dgr_MRSA_c_SA + 12.9412 dag_MRSA_c_SA + 27.8916 pg_MRSA_c_SA + 0.984478 cdp_c_SA + 0.521078 cdpglyc_c_SA + 0.710965 cmp_c_SA + 78.9886 ctp_c_SA + 0.0160072 dcdp_c_SA + 0.00197955 dcmp_c_SA + 0.12903 dgdp_c_SA + 0.00118324 dgmp_c_SA + 0.0225821 e4p_c_SA + 3.57933 fdp_c_SA + 0.0120588 gar_c_SA + 0.00118324 gmp_c_SA + 0.000283582 pram_c_SA + 0.0195553 rbflvrd_c_SA + 0.241823 s17bp_c_SA + 0.0496048 s7p_c_SA + 0.0146228 uacmam_c_SA + 0.0126788 uama_c_SA + 0.00748831 uamag_c_SA + 9.15036e-05 uamagl_c_SA + 0.0161571 uamaglaa_c_SA + 0.214293 uamr_c_SA + 1.10142 udp_c_SA + 0.209757 udpg_c_SA + 139.964 utp_c_SA + 0.263862 pydx5p_c_SA + 0.32184 fadh2_c_SA + 40.6779 dtmp_c_SA + 0.263862 frdp_c_SA + 314.491 ile__L_c_SA + 135.232 phe__L_c_SA + 0.593984 sufsesh_c_SA + 90.2743 tyr__L_c_SA + 0.296992 sufbcd_2fe2s_c_SA + 18.1508 trp__L_c_SA + 339.496 val__L_c_SA => 0.527723 glyclt + 2.13816 nadp_c_SA + 0.00354971 ACP_c_SA + 1.63287 co2_c_SA + 0.531056 nadh_c_SA + 151.952 pi_c_SA + 188.829 adp_c_SA + 0.551388 dad_5_c_SA + 0.527723 pyr_c_SA + 0.527723 ahdt_c_SA + 4326.82 amp_c_SA + 4328.21 ppi_c_SA + 2354.05 na1_e_SA + 0.263862 thm_c_SA + 233.786 trnaasn_c_SA + 0.323023 2fe1s_c_SA + 40.574 dtdp_c_SA + 0.32184 fad_c_SA + 0.527723 for_c_SA + 0.527723 dhf_c_SA + 219.715 k_e_SA + 9.76525 mg2_e_SA + 0.778569 mn2_e_SA + 0.593984 sufse_c_SA + 0.1 nac_c_SA + 0.296992 sufbcd_c_SA  (int)